Path2Models BMID000000140994: Aminoacyl-tRNA biosynthesis
Organism: Streptococcus oralis (strain Uo5)
25 reactions and 49 genes.
The model assigns no subsystems; reactions are grouped by the KEGG pathway of their KEGG reaction, so a group may be only a fragment of its pathway. Arrows are two-way because the pipeline did not curate directions.

1. 10-Formyltetrahydrofolate:L-methionyl-tRNA N-formyltransferase, EC 2.1.2.9
   (6S)-5,6,7,8-tetrahydrofolate + N-formylmethionyl-tRNA(fMet) ⇌ 10-formyltetrahydrofolate(2-) + Met-tRNA(Met)  (intracellular)
   Genes: SOR_1543

2. L-Methionine:tRNAMet ligase (AMP-forming), EC 6.1.1.10
   H(+) + diphosphate(3-) + AMP + Met-tRNA(Met) ⇌ ATP + L-methionine zwitterion + tRNA(Met)  (intracellular)
   Genes: SOR_0805 or MetaCyc_GH8G_805_MONOMER

3. L-Cysteine:tRNA(Cys) ligase (AMP-forming), EC 6.1.1.16
   H(+) + ATP + L-cysteine zwitterion + tRNA(Cys) ⇌ diphosphate(3-) + AMP + L-cysteinyl-tRNA(Cys)  (intracellular)
   Genes: SOR_1517 or MetaCyc_GH8G_1517_MONOMER

4. L-Isoleucine:tRNA(Ile) ligase (AMP-forming), EC 6.1.1.5
   H(+) + diphosphate(3-) + AMP + L-isoleucyl-tRNA(Ile) ⇌ L-isoleucine zwitterion + ATP + tRNA(Ile)  (intracellular)
   Genes: SOR_0586 or MetaCyc_GH8G_586_MONOMER

5. L-Asparagine:tRNA(Asn) ligase (AMP-forming), EC 6.1.1.22
   H(+) + diphosphate(3-) + AMP + Asn-tRNA(Asn) ⇌ L-asparagine zwitterion + ATP + tRNA(Asn)  (intracellular)
   Genes: SOR_0640 or MetaCyc_GH8G_640_MONOMER

6. L-Histidine:tRNA(His) ligase (AMP-forming), EC 6.1.1.21
   H(+) + diphosphate(3-) + AMP + L-histidyl-tRNA(His) ⇌ L-histidine zwitterion + ATP + tRNA(His)  (intracellular)
   Genes: SOR_0112 or MetaCyc_GH8G_112_MONOMER

7. L-Phenylalanine:tRNA(Ala) ligase (AMP-forming), EC 6.1.1.20
   H(+) + diphosphate(3-) + AMP + L-phenylalanyl-tRNA(Phe) ⇌ ATP + tRNA(Phe) + L-phenylalanine  (intracellular)
   Genes: SOR_0281 or SOR_0283 or MetaCyc_GH8G_281_MONOMER or MetaCyc_GH8G_283_MONOMER

8. L-Arginine:tRNA(Arg) ligase (AMP-forming), EC 6.1.1.19
   2 H(+) + diphosphate(3-) + AMP + Arg-tRNA(Arg) ⇌ ATP + L-argininium(1+) + tRNA(Arg)  (intracellular)
   Genes: SOR_1820 or MetaCyc_GH8G_1820_MONOMER

9. glycine:tRNA(Gly) ligase (AMP-forming), EC 6.1.1.14
   H(+) + diphosphate(3-) + AMP + glycyl-tRNA(Gly) ⇌ glycine + ATP + tRNA(Gly)  (intracellular)
   Genes: SOR_1337 or SOR_1338 or MetaCyc_GH8G_1337_MONOMER or MetaCyc_GH8G_1338_MONOMER

10. L-Aspartate:tRNA(Asp) ligase (AMP-forming), EC 6.1.1.12, 6.1.1.23
   ATP + L-aspartate(1-) + tRNA(Asp) ⇌ diphosphate(3-) + AMP + L-aspartyl-tRNA(Asn)  (intracellular)
   Genes: SOR_0115 or MetaCyc_GH8G_115_MONOMER

11. Asp-tRNA(Asn):L-glutamine amido-ligase (ADP-forming), EC 6.3.5.6
   H2O + ATP + L-glutamine zwitterion + L-aspartyl-tRNA(Asn) ⇌ 2 H(+) + ADP + L-glutamate + Asn-tRNA(Asn) + phosphate  (intracellular)
   Genes: SOR_1586 or SOR_1587 or SOR_1588

12. Glu-tRNA(Gln):L-glutamine amido-ligase(ADP-forming), EC 6.3.5.7
   H2O + ATP + L-glutamine zwitterion + L-glutamyl-tRNA(Glu) ⇌ 2 H(+) + ADP + L-glutamate + Gln-tRNA(Gln) + phosphate  (intracellular)
   Genes: SOR_1586 or SOR_1587 or SOR_1588 or MetaCyc_GH8G_1586_MONOMER or MetaCyc_GH8G_1587_MONOMER or MetaCyc_GH8G_1588_MONOMER

13. L-Glutamine:tRNA(Gln) ligase (AMP-forming), EC 6.1.1.18
   H(+) + diphosphate(3-) + AMP + Gln-tRNA(Gln) ⇌ ATP + L-glutamine zwitterion + tRNA(Gln)  (intracellular)

14. L-Glutamate:tRNA(Gln) ligase (AMP-forming), EC 6.1.1.24
   H(+) + ATP + tRNA(Gln) + L-glutamate ⇌ diphosphate(3-) + AMP + L-glutamyl-tRNA(Glu)  (intracellular)
   Genes: SOR_0138 or MetaCyc_GH8G_138_MONOMER

15. L-glutamate:tRNA(Glu) ligase (AMP-forming), EC 6.1.1.17, 6.1.1.24
   ATP + L-glutamate + tRNA(Glu) ⇌ diphosphate(3-) + AMP + L-glutamyl-tRNA(Glu)  (intracellular)
   Genes: SOR_0138 or MetaCyc_GH8G_138_MONOMER

16. L-Serine:tRNA(Ser) ligase (AMP-forming), EC 6.1.1.11
   H(+) + diphosphate(3-) + AMP + L-seryl-tRNA(Ser) ⇌ ATP + L-serine + tRNA(Ser)  (intracellular)
   Genes: SOR_1612 or MetaCyc_GH8G_1612_MONOMER

17. L-serine:tRNASec ligase (AMP-forming), EC 6.1.1.11
   H(+) + ATP + L-serine + tRNA(Sec) ⇌ diphosphate(3-) + AMP + L-seryl-tRNA(Sec)  (intracellular)
   Genes: SOR_1612 or MetaCyc_GH8G_1612_MONOMER

18. L-Valine:tRNAVal ligase (AMP-forming), EC 6.1.1.9
   H(+) + diphosphate(3-) + AMP + L-valyl-tRNA(Val) ⇌ L-valine zwitterion + ATP + tRNA(Val)  (intracellular)
   Genes: SOR_0393 or MetaCyc_GH8G_393_MONOMER

19. L-Alanine:tRNA(Ala) ligase (AMP-forming), EC 6.1.1.7
   H(+) + diphosphate(3-) + AMP + Ala-tRNA(Ala) ⇌ ATP + L-alanine zwitterion + tRNA(Ala)  (intracellular)
   Genes: SOR_0747 or MetaCyc_GH8G_747_MONOMER

20. L-Lysine:tRNALys ligase (AMP-forming), EC 6.1.1.6
   H(+) + ATP + L-lysinium(1+) + MNXM95609 ⇌ diphosphate(3-) + AMP + L-lysyl-tRNA(Lys)  (intracellular)
   Genes: SOR_1112 or MetaCyc_GH8G_1112_MONOMER

21. L-Leucine:tRNA(Leu) ligase (AMP-forming), EC 6.1.1.4
   H(+) + diphosphate(3-) + AMP + Leu-tRNA(Leu) ⇌ L-leucine zwitterion + ATP + tRNA(Leu)  (intracellular)
   Genes: SOR_1746 or MetaCyc_GH8G_1746_MONOMER

22. L-Threonine:tRNA(Thr) ligase (AMP-forming), EC 6.1.1.3
   H(+) + diphosphate(3-) + AMP + L-threonyl-tRNA(Thr) ⇌ L-threonine zwitterion + ATP + tRNA(Thr)  (intracellular)
   Genes: SOR_1492 or MetaCyc_GH8G_1492_MONOMER

23. L-Tryptophan -tRNA(Trp) ligase (AMP-forming), EC 6.1.1.2
   H(+) + diphosphate(3-) + AMP + L-tryptophyl-tRNA(Trp) ⇌ ATP + tRNA(Trp) + L-tryptophan zwitterion  (intracellular)
   Genes: SOR_1977 or MetaCyc_GH8G_1977_MONOMER

24. L-Tyrosine:tRNA(Tyr) ligase (AMP-forming), EC 6.1.1.1
   H(+) + diphosphate(3-) + AMP + L-tyrosyl-tRNA(Tyr) ⇌ ATP + L-tyrosine zwitterion + tRNA(Tyr)  (intracellular)
   Genes: SOR_0125 or MetaCyc_GH8G_125_MONOMER

25. L-proline:tRNA(Pro) ligase (AMP-forming), EC 6.1.1.15
   H(+) + diphosphate(3-) + AMP + L-prolyl-tRNA(Pro) ⇌ L-proline + ATP + tRNA(Pro)  (intracellular)
   Genes: SOR_1728 or MetaCyc_GH8G_1728_MONOMER

Genes: SOR_1543, SOR_0586, MetaCyc_GH8G_586_MONOMER, SOR_0640, MetaCyc_GH8G_640_MONOMER, SOR_0112, MetaCyc_GH8G_112_MONOMER, SOR_0281, SOR_0283, MetaCyc_GH8G_281_MONOMER, MetaCyc_GH8G_283_MONOMER, SOR_1820, MetaCyc_GH8G_1820_MONOMER, SOR_1517, MetaCyc_GH8G_1517_MONOMER, SOR_1337, SOR_1338, MetaCyc_GH8G_1337_MONOMER, MetaCyc_GH8G_1338_MONOMER, SOR_0115, MetaCyc_GH8G_115_MONOMER, SOR_1612, MetaCyc_GH8G_1612_MONOMER, SOR_0805, MetaCyc_GH8G_805_MONOMER, SOR_0393, MetaCyc_GH8G_393_MONOMER, SOR_0747, MetaCyc_GH8G_747_MONOMER, SOR_1112, MetaCyc_GH8G_1112_MONOMER, SOR_1746, MetaCyc_GH8G_1746_MONOMER, SOR_1492, MetaCyc_GH8G_1492_MONOMER, SOR_1977, MetaCyc_GH8G_1977_MONOMER, SOR_0125, MetaCyc_GH8G_125_MONOMER, SOR_1728, MetaCyc_GH8G_1728_MONOMER, SOR_1586, SOR_1587, SOR_1588, MetaCyc_GH8G_1586_MONOMER, MetaCyc_GH8G_1587_MONOMER, MetaCyc_GH8G_1588_MONOMER, SOR_0138, MetaCyc_GH8G_138_MONOMER